A KEGG organism pathway
Organism: Selenomonas sp. oral taxon 478 (Prokaryotes > Bacteria > other Bacillota > Selenomonas)
Genes are placed on KEGG's reference pathway by orthology. The organism may not use every step.

Reactions
- 2-Oxo-3-hydroxy-4-phosphobutanoate <=> O-Phospho-4-hydroxy-L-threonine. O-Phospho-4-hydroxy-L-threonine + 2-Oxoglutarate <=> 2-Oxo-3-hydroxy-4-phosphobutanoate + L-Glutamate (R05085, EC 2.6.1.52). Catalysed by phosphoserine aminotransferase: ADJ74_05230.
- O-Phospho-4-hydroxy-L-threonine => 4-Hydroxy-L-threonine. O-Phospho-4-hydroxy-L-threonine + H2O <=> 4-Hydroxy-L-threonine + Orthophosphate (R05086, EC 4.2.3.1). Catalysed by threonine synthase: ADJ74_03755, ADJ74_06795.
- Pyridoxine <=> Pyridoxal. Pyridoxine + NADP+ <=> Pyridoxal + NADPH + H+ (R01708, EC 1.1.1.65). Catalysed by pyridoxine 4-dehydrogenase: ADJ74_08855.
- Pyridoxal => Pyridoxal phosphate. ATP + Pyridoxal <=> ADP + Pyridoxal phosphate (R00174, EC 2.7.1.35). Catalysed by pyridoxine kinase: ADJ74_08685.
- Pyridoxine => Pyridoxine phosphate. ATP + Pyridoxine <=> ADP + Pyridoxine phosphate (R01909, EC 2.7.1.35). Catalysed by pyridoxine kinase: ADJ74_08685.
- Pyridoxamine => Pyridoxamine phosphate. ATP + Pyridoxamine <=> ADP + Pyridoxamine phosphate (R02493, EC 2.7.1.35). Catalysed by pyridoxine kinase: ADJ74_08685.

This pathway is Vitamin B6 metabolism - Selenomonas sp. oral taxon 478.
KEGG pathway sele00750
Class: Metabolism > Metabolism of cofactors and vitamins
